bin_41 (msysbio/microbetag): Amino acids and related molecules
Organism: an organism or community that the file does not name
16 reactions and 10 genes.
The model file names no subsystems; reactions are grouped by the subsystem or pathway that their identifiers have in BiGG, VMH, KEGG or MetaCyc, so a group may be only a fragment of its pathway.

1. Arginase (ARGN_1), EC 3.5.3.1
   L-Arginine + H2O → L Ornithine + Urea  (cytosol)
   Genes: SCN18_26_2_15_R1_F_scaffold_286_71552_72547__
   Rhea 20569, 20570; KEGG R00551; MetaNetX MNXR95945

2. Ornithine carbamoyltransferase (OCBT_1), EC 2.1.3.3
   Carbamoyl phosphate + L Ornithine ⇌ L-Citrulline + H+ + Phosphate  (cytosol)
   Genes: SCN18_26_2_15_R1_F_scaffold_290_32244_33140__
   Rhea 19513, 19514; KEGG R01398; MetaNetX MNXR102137

3. Ornithine transacetylase (ORNTAC_1), EC 2.3.1.35
   N2-Acetyl-L-ornithine + L-Glutamate ⇌ N-Acetyl-L-glutamate + L Ornithine  (cytosol)
   Genes: SCN18_26_2_15_R1_F_scaffold_105_115188_116441__
   Rhea 15349, 15350; KEGG R02282; MetaNetX MNXR102221

4. Dihydroxy acid dehydratase  2 3 dihydroxy 3 methylpentanoate (DHAD3)
   (R)-2,3-Dihydroxy-3-methylpentanoate → R 2 Oxo 3 methylpentanoate + H2O  (cytosol)
   Genes: SCN18_26_2_15_R1_F_scaffold_230_60750_62465__
   MetaNetX MNXR97360

5. Isoleucine dehydrogenase (ILEDHr), EC 1.4.1.20, 1.4.1.9
   H2O + L-Isoleucine + NAD+ ⇌ R 2 Oxo 3 methylpentanoate + H+ + NADH + Ammonium  (cytosol)
   MetaNetX MNXR100816

6. 3 hydroxyisobutyrate dehydrogenase (HIBD)
   3-Hydroxy-2-methylpropanoate + NAD+ → 2-Methyl-3-oxopropanoate + H+ + NADH  (cytosol)
   Genes: SCN18_26_2_15_R1_F_scaffold_223_60045_60866__
   MetaNetX MNXR100632

7. Imidazoleglycerol phosphate dehydratase (IGPDH_1), EC 4.2.1.19
   D-erythro-1-(Imidazol-4-yl)glycerol 3-phosphate → H2O + 3-(Imidazol-4-yl)-2-oxopropyl phosphate  (cytosol)
   Genes: SCN18_26_2_15_R1_F_scaffold_142_101491_102087__
   Rhea 11040, 11041; KEGG R03457; MetaNetX MNXR100813

8. Histidinol phosphate transaminase (HSTPTr), EC 2.6.1.9
   L-Glutamate + 3-(Imidazol-4-yl)-2-oxopropyl phosphate ⇌ 2-Oxoglutarate + L-Histidinol phosphate  (cytosol)
   Genes: SCN18_26_2_15_R1_F_scaffold_356_28282_29388__
   Rhea 23744, 23745; KEGG R03243; MetaNetX MNXR95852

9. Imidazolonepropionase (IZPN_1), EC 3.5.2.7
   4-Imidazolone-5-propanoate + H2O → N-Formimidoyl-L-glutamate  (cytosol)
   Genes: SCN18_26_2_15_R1_F_scaffold_165_106798_108069__
   Rhea 23660, 23661; KEGG R02288; MetaNetX MNXR100896

10. L methionine R oxide reductase  trdrd (METSR_R1)
   L methionine R oxide + Reduced thioredoxin → H2O + L-Methionine + Oxidized thioredoxin  (cytosol)
   MetaNetX MNXR101485

11. L methionine S oxide reductase  H2O2 (METSR_S2)
   Hydrogen peroxide + L-Methionine → H2O + L Methionine S oxide  (cytosol)
   Genes: SCN18_26_2_15_R1_F_scaffold_155_28166_28714__
   MetaNetX MNXR101479

12. L methionine S oxide reductase  trdrd (METSR_S1), EC 1.8.4.13, 1.8.4.14
   L Methionine S oxide + Reduced thioredoxin → H2O + L-Methionine + Oxidized thioredoxin  (cytosol)
   Genes: SCN18_26_2_15_R1_F_scaffold_155_28166_28714__
   KEGG R02025; MetaNetX MNXR101484

13. Methylmalonate semialdehyde dehydrogenase  acylating (MMSDHir)
   CoA + S Methylmalonate semialdehyde + NAD+ → CO2 + NADH + Propanoyl-CoA  (cytosol)
   MetaNetX MNXR101667

14. Sulfinoalanine decarboxylase (SALADC2), EC 4.1.1.15, 4.1.1.29
   L-Cysteate + H+ → CO2 + Taurine  (cytosol)
   Rhea 25221, 25222; KEGG R01682; MetaNetX MNXR101032

15. O succinylhomoserine lyase  methanethiol (SHSL3), EC 4.2.99.9
   Methanethiol + O-Succinyl-L-homoserine → H+ + L-Methionine + Succinate  (cytosol)
   MetaNetX MNXR104383

16. Tryptophanase  L cysteine (TRPAS1), EC 4.4.1.1, 4.4.1.28, 4.4.1.8
   L-Cysteine + H2O → Hydrogen sulfide + Ammonium + Pyruvate  (cytosol)
   Genes: SCN18_26_2_15_R1_F_scaffold_155_29042_30256__
   Rhea 24931, 24932; KEGG R00782; MetaNetX MNXR96994

Genes: SCN18_26_2_15_R1_F_scaffold_286_71552_72547__, SCN18_26_2_15_R1_F_scaffold_230_60750_62465__, SCN18_26_2_15_R1_F_scaffold_223_60045_60866__, SCN18_26_2_15_R1_F_scaffold_356_28282_29388__, SCN18_26_2_15_R1_F_scaffold_142_101491_102087__, SCN18_26_2_15_R1_F_scaffold_165_106798_108069__, SCN18_26_2_15_R1_F_scaffold_155_28166_28714__, SCN18_26_2_15_R1_F_scaffold_290_32244_33140__, SCN18_26_2_15_R1_F_scaffold_105_115188_116441__, SCN18_26_2_15_R1_F_scaffold_155_29042_30256__